# Cardiolipin Biosynthesis CL(14:1(9Z)/15:0/18:1(9Z)/18:3(9Z,12Z,15Z)) (SMP0097157, PW098180)

Organism: Drosophila melanogaster
Category: Metabolite Pathway / Metabolic

## Summary
Cardiolipin (CL) is an important component of the inner mitochondrial membrane where it constitutes about 20% of the total lipid composition. It is essential for the optimal function of numerous enzymes that are involved in mitochondrial energy metabolism (Wikipedia). Cardiolipin biosynthesis occurs mainly in the mitochondria, but there also exists an alternative synthesis route for CDP-diacylglycerol that takes place in the endoplasmic reticulum. This second route may supplement this pathway. All membrane-localized enzymes are coloured dark green in the image. First, dihydroxyacetone phosphate (or glycerone phosphate) from glycolysis is used by the cytosolic enzyme glycerol-3-phosphate dehydrogenase [NAD(+)] to synthesize sn-glycerol 3-phosphate. Second, the mitochondrial outer membrane enzyme glycerol-3-phosphate acyltransferase esterifies an acyl-group to the sn-1 position of sn-glycerol 3-phosphate to form 1-acyl-sn-glycerol 3-phosphate (lysophosphatidic acid or LPA). Third, the enzyme 1-acyl-sn-glycerol-3-phosphate acyltransferase converts LPA into phosphatidic acid (PA or 1,2-diacyl-sn-glycerol 3-phosphate) by esterifying an acyl-group to the sn-2 position of the glycerol backbone. PA is then transferred to the inner mitochondrial membrane to continue cardiolipin synthesis. Fourth, magnesium-dependent phosphatidate cytidylyltransferase catalyzes the conversion of PA into CDP-diacylglycerol. Fifth, CDP-diacylglycerol--glycerol-3-phosphate 3-phosphatidyltransferase synthesizes phosphatidylglycerophosphate (PGP). Sixth, phosphatidylglycerophosphatase and protein-tyrosine phosphatase dephosphorylates PGP to form phosphatidylglycerol (PG). Last, cardiolipin synthase catalyzes the synthesis of cardiolipin by transferring a phosphatidyl group from a second CDP-diacylglycerol to PG. It requires a divalent metal cation cofactor.

## Proteins
Phosphatidate cytidylyltransferase (CdsA-RA, B6IDT4); BcDNA.GH07066 (mino, Q9Y137); 1-acyl-sn-glycerol-3-phosphate acyltransferase (Agpat1, Q9VYJ4); Glycerol-3-phosphate dehydrogenase [NAD(+)], cytoplasmic (Gpdh, Q9VML0); CDP-diacylglycerol--glycerol-3-phosphate 3-phosphatidyltransferase (PL D, Q9VE36); Phosphatidylglycerophosphatase and protein-tyrosine phosphatase 1 (PTPMT1, Q9VCI6); Probable cardiolipin synthase (CMP-forming) (CLS, Q9VBN4)

## Metabolites
CDP-DG(14:1(9Z)/15:0); CDP-DG(18:1(9Z)/18:3(9Z,12Z,15Z)); CL(14:1(9Z)/15:0/18:1(9Z)/18:3(9Z,12Z,15Z)); Coenzyme A; Cytidine monophosphate; Cytidine triphosphate; Dihydroxyacetone phosphate; Glycerol 3-phosphate; Hydrogen Ion; LPA(14:1(9Z)/0:0); Myristoleoyl-CoA; NAD; NADH; PA(14:1(9Z)/15:0); PG(14:1(9Z)/15:0); PGP(14:1(9Z)/15:0); Pentadecanoyl-CoA; Phosphate; Pyrophosphate; Water

## Reactions and transport
1. NADH + Dihydroxyacetone phosphate + Hydrogen Ion => NAD + Glycerol 3-phosphate; catalysed by Glycerol-3-phosphate dehydrogenase [NAD(+)], cytoplasmic (Gpdh)
2. Myristoleoyl-CoA + Glycerol 3-phosphate => Coenzyme A + LPA(14:1(9Z)/0:0); catalysed by BcDNA.GH07066 (mino)
3. Pentadecanoyl-CoA + LPA(14:1(9Z)/0:0) => Coenzyme A + PA(14:1(9Z)/15:0); catalysed by 1-acyl-sn-glycerol-3-phosphate acyltransferase (Agpat1)
4. Transport: PA(14:1(9Z)/15:0) [Mitochondrial Outer Membrane] => PA(14:1(9Z)/15:0) [Mitochondrial Inner Membrane]
5. Cytidine triphosphate + PA(14:1(9Z)/15:0) => CDP-DG(14:1(9Z)/15:0) + Pyrophosphate; catalysed by Phosphatidate cytidylyltransferase (CdsA-RA); EC 2.7.7.41
6. CDP-DG(14:1(9Z)/15:0) + Glycerol 3-phosphate => Cytidine monophosphate + PGP(14:1(9Z)/15:0); catalysed by CDP-diacylglycerol--glycerol-3-phosphate 3-phosphatidyltransferase (PL D); EC 2.7.8.5
7. Water + PGP(14:1(9Z)/15:0) => PG(14:1(9Z)/15:0) + Phosphate; catalysed by Phosphatidylglycerophosphatase and protein-tyrosine phosphatase 1 (PTPMT1)
8. CDP-DG(18:1(9Z)/18:3(9Z,12Z,15Z)) + PG(14:1(9Z)/15:0) => Cytidine monophosphate + CL(14:1(9Z)/15:0/18:1(9Z)/18:3(9Z,12Z,15Z)); catalysed by Probable cardiolipin synthase (CMP-forming) (CLS)

## Linked pathways
Glycolysis via Dihydroxyacetone phosphate

## References
PMID 21676256, PMID 22409430, PMID 21985965, PMID 10731132, PMID 12537568, PMID 12537572